nitrate reduction IV (dissimilatory) in an organism or community that the file does not name
Subsystem of agita_genomic (mishakula-group/Dechloromonas_agitata_GSM), a genome-scale metabolic model of an organism or community that the file does not name. It holds 3 reactions and 1 gene.

reaction | equation | compartment | EC | gene rule | PMID
ammonia:ferricytochrome-c oxidoreductase | 8 H+-c0 + Nitrite-c0 + 6 Cytochrome c2+-c0 => 2 H2O-c0 + 6 Cytochrome c3+-c0 + NH3-c0 | cytosol | 1.7.2.2 | NZ_KI912532_1_946801_945485 | -
Nitrite Reductase | 2 H+-c0 [cytosol] + Nitrite-c0 [cytosol] + 3 methymenaquinol 7 [extracellular] => 2 H2O-c0 [cytosol] + NH3-c0 [cytosol] + 3 methylmenaquinone 7 [extracellular] | several | 1.7.2.2 | NZ_KI912532_1_946801_945485 | -
Nitrite Reductase | 2 H+-c0 [cytosol] + Nitrite-c0 [cytosol] + 3 mql7 [extracellular] => 2 H2O-c0 [cytosol] + NH3-c0 [cytosol] + 3 Menaquinone 7-e0 [extracellular] | several | 1.7.2.2 | NZ_KI912532_1_946801_945485 | -